Transport, mitochondria in an organism or community that the file does not name
Subsystem of H. lacustris strain nies (asaldivar93/haematococcus_lacustris), a genome-scale metabolic model of an organism or community that the file does not name. It holds 32 reactions and 18 genes.
The model file names no subsystems; reactions are grouped by the subsystem or pathway that their identifiers have in BiGG, VMH, KEGG or MetaCyc, so a group may be only a fragment of its pathway.

1. spermidine:proton antiporter (reversible), mitochondria
   H+ [mitochondrion] + spermidine [cytoplasm] ⇌ spermidine [mitochondrion] + H+ [cytoplasm]
   Genes: KAJ9515388.1

2. Amino acid transporter (val-L), mitochondrial
   H+ [cytoplasm] + L-valine [cytoplasm] ⇌ H+ [mitochondrion] + L-valine [mitochondrion]
   Genes: KAJ9514583.1

3. Deoxynucleotide carrier (dgtp), mitochondrial
   dGDP [cytoplasm] + dGTP [mitochondrion] ⇌ dGDP [mitochondrion] + dGTP [cytoplasm] + H+ [mitochondrion]
   Genes: KAJ9510407.1

4. Glutamate:gamma-aminobutyrate antiporter, mitochondrial irreversible
   4-aminobutanoate [cytoplasm] + L-glutamate [mitochondrion] → 4-aminobutanoate [mitochondrion] + L-glutamate [cytoplasm]
   Genes: KAJ9514583.1

5. Dicarboxylate/tricarboxylate carrier (oaa:cit), mitochondrial
   citrate [mitochondrion] + oxaloacetate [cytoplasm] → citrate [cytoplasm] + oxaloacetate [mitochondrion]
   Genes: KAJ9525174.1

6. Dicarboxylate/tricarboxylate carrier (akg:cit), mitochondrial
   2-oxoglutarate [cytoplasm] + citrate [mitochondrion] ⇌ 2-oxoglutarate [mitochondrion] + citrate [cytoplasm]
   Genes: KAJ9532899.1

7. Dicarboxylate/tricarboxylate carrier (oaa:akg), mitochondrial
   2-oxoglutarate [mitochondrion] + oxaloacetate [cytoplasm] → 2-oxoglutarate [cytoplasm] + oxaloacetate [mitochondrion]
   Genes: KAJ9525174.1

8. Dicarboxylate/tricarboxylate carrier (akg:icit), mitochondrial
   2-oxoglutarate [cytoplasm] + isocitrate(3-) [mitochondrion] ⇌ 2-oxoglutarate [mitochondrion] + isocitrate(3-) [cytoplasm]
   Genes: KAJ9532899.1

9. Dicarboxylate/tricarboxylate carrier (mal:icit), mitochondrial
   isocitrate(3-) [mitochondrion] + (S)-malate [cytoplasm] ⇌ isocitrate(3-) [cytoplasm] + (S)-malate [mitochondrion]
   Genes: KAJ9532899.1

10. Dicarboxylate/tricarboxylate carrier (oaa:icit), mitochondrial
   isocitrate(3-) [mitochondrion] + oxaloacetate [cytoplasm] ⇌ isocitrate(3-) [cytoplasm] + oxaloacetate [mitochondrion]
   Genes: KAJ9525174.1

11. Dicarboxylate/tricarboxylate carrier (mal:oaa), mitochondrial
   (S)-malate [mitochondrion] + oxaloacetate [cytoplasm] → (S)-malate [cytoplasm] + oxaloacetate [mitochondrion]
   Genes: KAJ9532899.1

12. glycerate transport, mitochondria
   (2R)-2-phosphoglycerate [cytoplasm] ⇌ (2R)-2-phosphoglycerate [mitochondrion]
   Genes: KAJ9527593.1

13. spermidine:proton symporter (irreversible), mitochondria
   H+ [cytoplasm] + spermidine [cytoplasm] → H+ [mitochondrion] + spermidine [mitochondrion]
   Genes: KAJ9530087.1

14. formate transport out via proton symport, mitochondrial
   formate [mitochondrion] + H+ [mitochondrion] → formate [cytoplasm] + H+ [cytoplasm]
   Genes: KAJ9518611.1

15. Allantoin permease, mitochondrial
   allantoin [cytoplasm] + H+ [cytoplasm] ⇌ allantoin [mitochondrion] + 2 H+ [mitochondrion]
   Genes: KAJ9516838.1

16. ADP/ATP transporter, mitochondrial
   ADP [mitochondrion] + ATP [cytoplasm] + 3 H+ [mitochondrion] → ADP [cytoplasm] + ATP [mitochondrion] + 3 H+ [cytoplasm]
   Genes: KAJ9522608.1

17. Urate permease, mitochondrial
   H+ [cytoplasm] + Urate [cytoplasm] ⇌ H+ [mitochondrion] + Urate [mitochondrion]
   Genes: KAJ9504870.1

18. Vacuolar amino acid transporter (ile-L), mitochondrial
   H+ [cytoplasm] + L-isoleucine [cytoplasm] ⇌ L-isoleucine [mitochondrion] + H+ [mitochondrion]
   Genes: KAJ9522608.1

19. Vacuolar amino acid transporter (leu-L), mitochondrial
   H+ [cytoplasm] + L-leucine [cytoplasm] ⇌ L-leucine [mitochondrion] + H+ [mitochondrion]
   Genes: KAJ9522608.1

20. Gamma-aminobutyric acid permease, mitochondrial
   4-aminobutanoate [cytoplasm] + H+ [cytoplasm] → 4-aminobutanoate [mitochondrion] + H+ [mitochondrion]
   Genes: KAJ9514583.1

21. Thiosulfate porter, mitochondria, EC 3.6.3.25
   ATP [cytoplasm] + H2O [cytoplasm] + thiosulfate [cytoplasm] → ADP [cytoplasm] + H+ [cytoplasm] + phosphate [cytoplasm] + thiosulfate [mitochondrion]
   Genes: KAJ9532899.1

22. Amino acid transporter (ala-L), mitochondrial
   L-alanine [cytoplasm] + H+ [cytoplasm] ⇌ L-alanine [mitochondrion] + H+ [mitochondrion]
   Genes: KAJ9522608.1

23. Neutral amino acid transporter (ala-L), mitochondrial
   L-alanine [cytoplasm] + Na(+) [cytoplasm] ⇌ L-alanine [mitochondrion] + Na(+) [mitochondrion]
   Genes: KAJ9522608.1

24. Neutral amino acid transporter (gly), mitochondrial
   glycine [cytoplasm] + Na(+) [cytoplasm] ⇌ glycine [mitochondrion] + Na(+) [mitochondrion]
   Genes: KAJ9522608.1

25. Na+-translocating F-type ATPase, mitochondrial, EC 3.6.3.15, 3.6.3.7, 7.2.2.1, 7.2.2.3, 7.2.2.4
   ATP [mitochondrion] + H2O [mitochondrion] + Na(+) [mitochondrion] → ADP [mitochondrion] + H+ [mitochondrion] + Na(+) [cytoplasm] + phosphate [mitochondrion]
   Genes: KAJ9527689.1

26. Na+/H+ antiporter, mitochondrial
   H+ [mitochondrion] + Na(+) [cytoplasm] ⇌ H+ [cytoplasm] + Na(+) [mitochondrion]
   Genes: KAJ9516981.1

27. Proline/Na+ symporter, mitochondrial
   Na(+) [cytoplasm] + L-proline [cytoplasm] ⇌ Na(+) [mitochondrion] + L-proline [mitochondrion]
   Genes: GFH19315.1 or GFH24646.1 or GFH14096.1

28. Asparagine/Na+ symporter, mitochondrial
   L-asparagine [cytoplasm] + Na(+) [cytoplasm] ⇌ L-asparagine [mitochondrion] + H+ [mitochondrion] + Na(+) [mitochondrion]
   Genes: KAJ9522608.1

29. Pi:Na+ symporter, mitochondrial
   Na(+) [cytoplasm] + phosphate [cytoplasm] ⇌ Na(+) [mitochondrion] + phosphate [mitochondrion]
   Genes: KAJ9517931.1

30. Neutral amino acid transporter (thr-L), mitochondrial
   Na(+) [cytoplasm] + L-threonine [cytoplasm] ⇌ L-threonine [mitochondrion] + Na(+) [mitochondrion]
   Genes: KAJ9522608.1

31. Neutral amino acid transporter (ser-L), mitochondrial
   Na(+) [cytoplasm] + L-serine [cytoplasm] ⇌ Na(+) [mitochondrion] + L-serine [mitochondrion]
   Genes: KAJ9522608.1

32. Acetyl-CoA:CoA antiporter, mitochondrial
   acetyl-CoA [cytoplasm] + CoA [mitochondrion] ⇌ acetyl-CoA [mitochondrion] + CoA [cytoplasm]
   Genes: KAJ9530273.1

Genes: KAJ9522608.1, KAJ9527689.1, KAJ9515388.1, KAJ9516981.1, GFH19315.1, GFH24646.1, GFH14096.1, KAJ9514583.1, KAJ9510407.1, KAJ9532899.1, KAJ9525174.1, KAJ9527593.1, KAJ9517931.1, KAJ9530087.1, KAJ9518611.1, KAJ9516838.1, KAJ9504870.1, KAJ9530273.1